Pyrimidine Deoxyribonucleosides Degradation (SMP0500268)

Organism: Bacteroides fluxus YIT 12057
Category: Metabolite Pathway / Metabolic
Propagated by homology from SMP0002075

Description:
The degradation of deoxycytidine starts with deoxycytidine being introduced into the cytosol through either a nupG or nupC symporter. Once inside, it can can be degrade through water,a hydrogen ion and a deoxycytidien deaminsa resultin in the release of a ammonium and a a deoxyuridine. The deoxyuridine is then degraded through a uracil phosphorylase resulting in the release of a deoxyribose 1-phosphate and a uracil. The degradation of thymidine starts with thymidine being introduced into the cytosol through either a nupG or nupC symporter. Thymidine is then degrades through a phosphorylase resulting in the release of a thymine and a deoxyribose 1-phosphate.